Pathway: Metabolic pathways - Mycolicibacterium celeriflavum (part 4 of 9)
KEGG pathway mcee01100
Organism: Mycolicibacterium celeriflavum (Prokaryotes > Bacteria > Actinomycetota > Mycolicibacterium)
Projected from a reference pathway through KEGG orthologs, so not all of it need apply to this organism.
Only part of this genome's gene assignments is listed here.

## Glycogen biosynthesis, glucose-1P => glycogen/starch (module M00854, complete in this genome)
Step 5: Amylose <=> Starch (R02110, EC 2.4.1.18). Catalysed by 1,4-alpha-glucan branching enzyme: glgB (MCEL_46890); 1,4-alpha-glucan branching enzyme: MCEL_16920.

## Lipoic acid biosynthesis, plants and bacteria, octanoyl-ACP => dihydrolipoyl-E2/H (module M00881, complete in this genome)
Step 1: Octanoyl-[acp] <=> [Lipoyl-carrier protein E2]-N6-octanoyl-L-lysine. Octanoyl-[acp] + Lipoyl-carrier protein E2 <=> [Lipoyl-carrier protein E2]-N6-octanoyl-L-lysine + Acyl-carrier protein (R12427, EC 2.3.1.181). Catalysed by lipoyl(octanoyl) transferase: lipB (MCEL_03860).
Step 2: [Lipoyl-carrier protein E2]-N6-octanoyl-L-lysine <=> Enzyme N6-(dihydrolipoyl)lysine. [Lipoyl-carrier protein E2]-N6-octanoyl-L-lysine + [Fe-S] cluster scaffold protein carrying a [4Fe-4S]2+ cluster + 2 S-Adenosyl-L-methionine + 2 Reduced [2Fe-2S] ferredoxin + 8 H+ <=> Enzyme N6-(dihydrolipoyl)lysine + [Fe-S] cluster scaffold protein + 2 Hydrogen sulfide + 4 Fe2+ + 2 L-Methionine + 2 5'-Deoxyadenosine + 2 Oxidized [2Fe-2S] ferredoxin (R12423, EC 2.8.1.8). Catalysed by lipoyl synthase: lipA (MCEL_03850).
Step 3: From the substrate of step 1: Octanoyl-[acp] <=> [Glycine cleavage system H]-N6-octanoyl-L-lysine. Octanoyl-[acp] + Glycine cleavage system H <=> [Glycine cleavage system H]-N6-octanoyl-L-lysine + Acyl-carrier protein (R12428, EC 2.3.1.181). Catalysed by lipoyl(octanoyl) transferase: lipB.
Step 4: [Glycine cleavage system H]-N6-octanoyl-L-lysine <=> Dihydrolipoylprotein. [Glycine cleavage system H]-N6-octanoyl-L-lysine + [Fe-S] cluster scaffold protein carrying a [4Fe-4S]2+ cluster + 2 S-Adenosyl-L-methionine + 2 Reduced [2Fe-2S] ferredoxin + 8 H+ <=> Dihydrolipoylprotein + [Fe-S] cluster scaffold protein + 2 Hydrogen sulfide + 4 Fe2+ + 2 L-Methionine + 2 5'-Deoxyadenosine + 2 Oxidized [2Fe-2S] ferredoxin (R12424, EC 2.8.1.8). Catalysed by lipoyl synthase: lipA.

## Proline metabolism (module M00972, complete in this genome)
Step 1: L-Ornithine <=> L-Glutamate 5-semialdehyde. L-Ornithine + 2-Oxoglutarate <=> L-Glutamate 5-semialdehyde + L-Glutamate (R00667, EC 2.6.1.13). Catalysed by ornithine--oxo-acid transaminase: rocD (MCEL_23260).
Step 2: L-Glutamate 5-semialdehyde <=> (S)-1-Pyrroline-5-carboxylate. L-Glutamate 5-semialdehyde <=> (S)-1-Pyrroline-5-carboxylate + H2O (R03314). Non-enzymatic.
Step 3: (S)-1-Pyrroline-5-carboxylate <=> L-Proline. L-Proline + NAD+ <=> (S)-1-Pyrroline-5-carboxylate + NADH + H+ (R01248, EC 1.5.1.2). Catalysed by pyrroline-5-carboxylate reductase: proC (MCEL_27010). Alternatively: L-Proline + NADP+ <=> (S)-1-Pyrroline-5-carboxylate + NADPH + H+ (R01251, EC 1.5.1.2). Catalysed by pyrroline-5-carboxylate reductase: proC.
Step 4: L-Proline <=> (S)-1-Pyrroline-5-carboxylate. L-Proline + Quinone <=> (S)-1-Pyrroline-5-carboxylate + Hydroquinone (R01253, EC 1.5.5.2). Catalysed by proline dehydrogenase: MCEL_45080.

## Serine biosynthesis, glycerate-3P => serine (module M00020, complete in this genome)
Step 1: 3-Phospho-D-glycerate <=> 3-Phosphonooxypyruvate. 3-Phospho-D-glycerate + NAD+ <=> 3-Phosphonooxypyruvate + NADH + H+ (R01513, EC 1.1.1.95). Catalysed by D-3-phosphoglycerate dehydrogenase / 2-oxoglutarate reductase: serA (MCEL_16430).
Step 2: 3-Phosphonooxypyruvate <=> O-Phospho-L-serine. O-Phospho-L-serine + 2-Oxoglutarate <=> 3-Phosphonooxypyruvate + L-Glutamate (R04173, EC 2.6.1.52). Catalysed by phosphoserine aminotransferase: serC (MCEL_40470).
Step 3: O-Phospho-L-serine <=> L-Serine. O-Phospho-L-serine + H2O <=> L-Serine + Orthophosphate (R00582, EC 3.1.3.3). Catalysed by phosphoserine phosphatase: serB (MCEL_17050).

## C10-C20 isoprenoid biosynthesis, bacteria (module M00364, complete in this genome)
Step 1: Dimethylallyl diphosphate + Isopentenyl diphosphate <=> Geranyl diphosphate. Dimethylallyl diphosphate + Isopentenyl diphosphate <=> Diphosphate + Geranyl diphosphate (R01658, EC 2.5.1.1). Catalysed by geranylgeranyl diphosphate synthase, type I: MCEL_04310, MCEL_16450; geranylgeranyl diphosphate synthase, type II: MCEL_24880.
Step 2: Geranyl diphosphate + Isopentenyl diphosphate <=> trans,trans-Farnesyl diphosphate. Geranyl diphosphate + Isopentenyl diphosphate <=> Diphosphate + trans,trans-Farnesyl diphosphate (R02003, EC 2.5.1.10). Catalysed by geranylgeranyl diphosphate synthase, type I: MCEL_04310, MCEL_16450; geranylgeranyl diphosphate synthase, type II: MCEL_24880.
Step 3: trans,trans-Farnesyl diphosphate + Isopentenyl diphosphate <=> Geranylgeranyl diphosphate. trans,trans-Farnesyl diphosphate + Isopentenyl diphosphate <=> Diphosphate + Geranylgeranyl diphosphate (R02061, EC 2.5.1.29). Catalysed by geranylgeranyl diphosphate synthase, type I: MCEL_04310, MCEL_16450; geranylgeranyl diphosphate synthase, type II: MCEL_24880.

## Proline biosynthesis, glutamate => proline (module M00015, complete in this genome)
Step 1: L-Glutamate <=> L-Glutamyl 5-phosphate. ATP + L-Glutamate <=> ADP + L-Glutamyl 5-phosphate (R00239, EC 2.7.2.11). Catalysed by glutamate 5-kinase: proB (MCEL_01860).
Step 2: L-Glutamyl 5-phosphate <=> L-Glutamate 5-semialdehyde. L-Glutamate 5-semialdehyde + Orthophosphate + NADP+ <=> L-Glutamyl 5-phosphate + NADPH + H+ (R03313, EC 1.2.1.41). Catalysed by glutamate-5-semialdehyde dehydrogenase: proA (MCEL_01980).
Step 3: L-Glutamate 5-semialdehyde <=> (S)-1-Pyrroline-5-carboxylate. L-Glutamate 5-semialdehyde <=> (S)-1-Pyrroline-5-carboxylate + H2O (R03314). Non-enzymatic.
Step 4: (S)-1-Pyrroline-5-carboxylate <=> L-Proline. Reaction R01251 (proC), as in step 3 of module M00972.

## Propanoyl-CoA metabolism, propanoyl-CoA => succinyl-CoA (module M00741, complete in this genome)
Step 1: Propanoyl-CoA <=> (S)-Methylmalonyl-CoA. ATP + Propanoyl-CoA + HCO3- <=> ADP + Orthophosphate + (S)-Methylmalonyl-CoA (R01859, EC 6.4.1.3). Catalysed by acetyl-CoA/propionyl-CoA/long-chain acyl-CoA carboxylase, biotin carboxylase, biotin carboxyl carrier protein: MCEL_20540; acetyl-CoA/propionyl-CoA carboxylase carboxyl transferase subunit: accD6; propionyl-CoA/long-chain acyl-CoA carboxylase carboxyl transferase subunit: MCEL_20490; acyl-CoA carboxylase epsilon subunit: MCEL_20500.
Step 2: (S)-Methylmalonyl-CoA <=> (R)-Methylmalonyl-CoA. (R)-Methylmalonyl-CoA <=> (S)-Methylmalonyl-CoA (R02765, EC 5.1.99.1). Catalysed by methylmalonyl-CoA/ethylmalonyl-CoA epimerase: MCEL_03730, mce (MCEL_46850).
Step 3: (R)-Methylmalonyl-CoA <=> Succinyl-CoA (R00833, EC 5.4.99.2). Catalysed by methylmalonyl-CoA mutase: MCEL_10820, mutA (MCEL_10830); methylmalonyl-CoA mutase, N-terminal domain: MCEL_47350; methylmalonyl-CoA mutase, C-terminal domain: MCEL_47360.

## Dissimilatory nitrate reduction, nitrate => ammonia (module M00530, complete in this genome)
Step 1: Nitrate <=> Nitrite. Nitrite + Acceptor + H2O <=> Nitrate + Reduced acceptor (R00798, EC 1.7.99.-). Catalysed by nitrate reductase / nitrite oxidoreductase, alpha subunit: MCEL_43170; nitrate reductase / nitrite oxidoreductase, beta subunit: narH (MCEL_43160); nitrate reductase gamma subunit: narI (MCEL_43140). Alternatively: Nitrate + Hydroquinone <=> Nitrite + Quinone + H2O (R09497, EC 1.7.5.1). Catalysed by nitrate reductase / nitrite oxidoreductase, alpha subunit: MCEL_43170; nitrate reductase / nitrite oxidoreductase, beta subunit: narH; nitrate reductase gamma subunit: narI.
Step 2: Nitrite <=> Ammonia. Ammonia + 3 NAD+ + 2 H2O <=> Nitrite + 3 NADH + 3 H+ (R00787, EC 1.7.1.15). Catalysed by nitrite reductase (NADH) large subunit: nirB (MCEL_29630); nitrite reductase (NADH) small subunit: nirD (MCEL_29620).

## Pyruvate oxidation, pyruvate => acetyl-CoA (module M00307, complete in this genome)
Step 1: Pyruvate + Thiamin diphosphate => 2-(alpha-Hydroxyethyl)thiamine diphosphate. Pyruvate + Thiamin diphosphate <=> 2-(alpha-Hydroxyethyl)thiamine diphosphate + CO2 (R00014, EC 1.2.4.1, 2.2.1.6). Catalysed by pyruvate dehydrogenase E1 component: aceE (MCEL_03230); acetolactate synthase I/II/III large subunit: ilvB, MCEL_22700; acetolactate synthase I/III small subunit: ilvH.
Step 2: 2-(alpha-Hydroxyethyl)thiamine diphosphate + Enzyme N6-(lipoyl)lysine <=> [Dihydrolipoyllysine-residue acetyltransferase] S-acetyldihydrolipoyllysine + Thiamin diphosphate (R03270, EC 1.2.4.1). Catalysed by pyruvate dehydrogenase E1 component: aceE.
Step 3: [Dihydrolipoyllysine-residue acetyltransferase] S-acetyldihydrolipoyllysine => Acetyl-CoA + Enzyme N6-(dihydrolipoyl)lysine. Acetyl-CoA + Enzyme N6-(dihydrolipoyl)lysine <=> CoA + [Dihydrolipoyllysine-residue acetyltransferase] S-acetyldihydrolipoyllysine (R02569, EC 2.3.1.12). Catalysed by pyruvate dehydrogenase E2 component (dihydrolipoyllysine-residue acetyltransferase): MCEL_03880.
- Alternative to steps 1-3: Pyruvate <=> Acetyl-CoA. Pyruvate + CoA + NAD+ <=> Acetyl-CoA + CO2 + NADH + H+ (R00209, EC 1.2.1.104). Catalysed by pyruvate dehydrogenase E1 component: aceE; dihydrolipoyl dehydrogenase: lpdC; pyruvate dehydrogenase E2 component (dihydrolipoyllysine-residue acetyltransferase): MCEL_03880. Alternatively: 2 Reduced ferredoxin + Acetyl-CoA + CO2 + 2 H+ <=> 2 Oxidized ferredoxin + Pyruvate + CoA (R01196, EC 1.2.7.11). Catalysed by 2-oxoglutarate/2-oxoacid ferredoxin oxidoreductase subunit alpha: MCEL_01690; 2-oxoglutarate/2-oxoacid ferredoxin oxidoreductase subunit beta: orB.
Step 4: Enzyme N6-(dihydrolipoyl)lysine <=> Enzyme N6-(lipoyl)lysine. Reaction R07618 (lpdC), as in step 6 of module M00009.

## Phosphatidylethanolamine (PE) biosynthesis, PA => PS => PE (module M00093, complete in this genome)
Step 1: Phosphatidate <=> CDP-diacylglycerol. CTP + Phosphatidate <=> Diphosphate + CDP-diacylglycerol (R01799, EC 2.7.7.41). Catalysed by phosphatidate cytidylyltransferase: cdsA (MCEL_15140).
Step 2: CDP-diacylglycerol <=> Phosphatidylserine. CDP-diacylglycerol + L-Serine <=> CMP + Phosphatidylserine (R01800, EC 2.7.8.8). Catalysed by CDP-diacylglycerol---serine O-phosphatidyltransferase: MCEL_27850.
Step 3: Phosphatidylserine <=> Phosphatidylethanolamine. Phosphatidylserine <=> Phosphatidylethanolamine + CO2 (R02055, EC 4.1.1.65). Catalysed by phosphatidylserine decarboxylase: psd (MCEL_27840).

## Arginine biosynthesis, ornithine => arginine (module M00844, complete in this genome)
Step 1: Carbamoyl phosphate + L-Ornithine <=> L-Citrulline. Carbamoyl phosphate + L-Ornithine <=> Orthophosphate + L-Citrulline (R01398, EC 2.1.3.3). Catalysed by ornithine carbamoyltransferase: argF (MCEL_09410).
Step 2: L-Citrulline + L-Aspartate <=> N-(L-Arginino)succinate. ATP + L-Citrulline + L-Aspartate <=> AMP + Diphosphate + N-(L-Arginino)succinate (R01954, EC 6.3.4.5). Catalysed by argininosuccinate synthase: argG (MCEL_09390).
Step 3: N-(L-Arginino)succinate <=> L-Arginine + Fumarate. N-(L-Arginino)succinate <=> Fumarate + L-Arginine (R01086, EC 4.3.2.1). Catalysed by argininosuccinate lyase: argH (MCEL_09380).

## GDP-Man biosynthesis, Fru-6P => GDP-Man (module M01000, complete in this genome)
Step 1: D-Fructose 6-phosphate <=> D-Mannose 6-phosphate. D-Mannose 6-phosphate <=> D-Fructose 6-phosphate (R00772, EC 5.3.1.8). Catalysed by mannose-6-phosphate isomerase: manA (MCEL_20270).
Step 2: D-Mannose 6-phosphate <=> D-Mannose 1-phosphate (R01818, EC 5.4.2.8). Catalysed by phosphomannomutase: manB (MCEL_20290), MCEL_21100.
Step 3: D-Mannose 1-phosphate <=> GDP-mannose. GTP + D-Mannose 1-phosphate <=> Diphosphate + GDP-mannose (R00885, EC 2.7.7.13). Catalysed by mannose-1-phosphate guanylyltransferase: MCEL_20370.

## Cysteine biosynthesis, homocysteine + serine => cysteine (module M00338, complete in this genome)
Step 1: L-Serine + L-Homocysteine <=> L-Cystathionine. L-Serine + L-Homocysteine <=> L-Cystathionine + H2O (R01290, EC 4.2.1.22). Catalysed by cystathionine beta-synthase: MCEL_43730.
Step 2: L-Cystathionine <=> L-Cysteine. L-Cystathionine + H2O <=> L-Cysteine + Ammonia + 2-Oxobutanoate (R01001, EC 4.4.1.1). Catalysed by cystathionine gamma-lyase: MCEL_16290.

## Phosphate acetyltransferase-acetate kinase pathway, acetyl-CoA => acetate (module M00579, complete in this genome)
Step 1: Acetyl-CoA <=> Acetyl phosphate. Acetyl-CoA + Orthophosphate <=> CoA + Acetyl phosphate (R00230, EC 2.3.1.8). Catalysed by phosphate acetyltransferase: pta (MCEL_28320).
Step 2: Acetyl phosphate <=> Acetate. ATP + Acetate <=> ADP + Acetyl phosphate (R00315, EC 2.7.2.1). Catalysed by acetate kinase: ackA (MCEL_28310).

## UDP-GlcA/GalA biosynthesis, UDP-Glc => UDP-GlcA => UDP-GalA (module M00999, complete in this genome)
Step 1: UDP-glucose <=> UDP-glucuronate. UDP-glucose + H2O + 2 NAD+ <=> UDP-glucuronate + 2 NADH + 2 H+ (R00286, EC 1.1.1.22). Catalysed by UDPglucose 6-dehydrogenase: ugd (MCEL_20610), MCEL_29040.
Step 2: UDP-glucuronate <=> UDP-D-galacturonate (R01385, EC 5.1.3.6). Catalysed by UDP-glucuronate 4-epimerase: MCEL_48100.

## UDP-Galf biosynthesis, UDP-Glc => UDP-Galf (module M01004, complete in this genome)
Step 1: UDP-glucose <=> UDP-alpha-D-galactose (R00291, EC 5.1.3.2). Catalysed by UDP-glucose 4-epimerase: MCEL_26990, MCEL_37030, MCEL_40090.
Step 2: UDP-alpha-D-galactose <=> UDP-alpha-D-galactofuranose (R00505, EC 5.4.99.9). Catalysed by UDP-galactopyranose mutase: MCEL_34110.

## Meromycolic acid biosynthesis, initiation and elongation FAS II (KasA and KasB) (module M00886, partly present)
Step 1: Acetyl-CoA <=> Malonyl-CoA. Reaction R00742 (MCEL_19860, MCEL_20540, accD6), as in step 1 of module M00082.
Step 2: Malonyl-CoA + Acyl-carrier protein <=> Malonyl-[acyl-carrier protein]. Reaction R01626 (fabD, MCEL_23580, MCEL_00680), as in step 2 of module M00082.
Step 3: Long-chain acyl-CoA + Malonyl-[acyl-carrier protein] => Long-chain 3-oxoacyl-[acyl-carrier protein]. Reaction R13257.
Step 4: From the product of step 2: Long-chain acyl-[acyl-carrier protein] + Malonyl-[acyl-carrier protein] => Long-chain 3-oxoacyl-[acyl-carrier protein]. Long-chain acyl-[acyl-carrier protein] + Malonyl-[acyl-carrier protein] <=> Long-chain 3-oxoacyl-[acyl-carrier protein] + CO2 + Acyl-carrier protein (R13258, EC 2.3.1.293). Catalysed by meromycolic acid 3-oxoacyl-[acyl-carrier protein] synthase I: MCEL_03190.
Step 5: Long-chain 3-oxoacyl-[acyl-carrier protein] => Long-chain (3R)-3-hydroxyacyl-[acyl-carrier protein]. Long-chain (3R)-3-hydroxyacyl-[acyl-carrier protein] + NADP+ <=> Long-chain 3-oxoacyl-[acyl-carrier protein] + NADPH + H+ (R13259, EC 1.1.1.-). Catalysed by meromycolic acid 3-oxoacyl-[acyl-carrier protein] reductase: fabG_1 (MCEL_10900).
Step 6: Long-chain (3R)-3-hydroxyacyl-[acyl-carrier protein] => Long-chain trans-2-enoyl-[acyl-carrier protein]. Long-chain (3R)-3-hydroxyacyl-[acyl-carrier protein] <=> Long-chain trans-2-enoyl-[acyl-carrier protein] + H2O (R13260, EC 4.2.1.-). Catalysed by meromycolic acid (3R)-3-hydroxyacyl-[acyl-carrier protein] dehydratase HadA: MCEL_23830; meromycolic acid (3R)-3-hydroxyacyl-[acyl-carrier protein] dehydratase HadB: hadB (MCEL_23820); meromycolic acid (3R)-3-hydroxyacyl-[acyl-carrier protein] dehydratase HadAB: MCEL_31440.
Step 7: Long-chain trans-2-enoyl-[acyl-carrier protein] => Long-chain acyl-[acyl-carrier protein]. Long-chain acyl-[acyl-carrier protein] + NAD+ <=> Long-chain trans-2-enoyl-[acyl-carrier protein] + NADH + H+ (R13261, EC 1.3.1.118). Catalysed by meromycolic acid enoyl-[acyl-carrier protein] reductase: inhA (MCEL_10890).
Step 8: From the product of step 2: Very-long-chain acyl-[acyl-carrier protein] + Malonyl-[acyl-carrier protein] => Very-long-chain 3-oxoacyl-[acyl-carrier protein]. Very-long-chain acyl-[acyl-carrier protein] + Malonyl-[acyl-carrier protein] <=> Very-long-chain 3-oxoacyl-[acyl-carrier protein] + CO2 + Acyl-carrier protein (R13262, EC 2.3.1.293). Catalysed by meromycolic acid 3-oxoacyl-[acyl-carrier protein] synthase I: MCEL_03190.
Step 9: Very-long-chain 3-oxoacyl-[acyl-carrier protein] => Very-long-chain (3R)-3-hydroxyacyl-[acyl-carrier protein]. Very-long-chain (3R)-3-hydroxyacyl-[acyl-carrier protein] + NADP+ <=> Very-long-chain 3-oxoacyl-[acyl-carrier protein] + NADPH + H+ (R13263, EC 1.1.1.-). Catalysed by meromycolic acid 3-oxoacyl-[acyl-carrier protein] reductase: fabG_1.
Step 10: Very-long-chain (3R)-3-hydroxyacyl-[acyl-carrier protein] => Very-long-chain trans-2-enoyl-[acyl-carrier protein]. Very-long-chain (3R)-3-hydroxyacyl-[acyl-carrier protein] <=> Very-long-chain trans-2-enoyl-[acyl-carrier protein] + H2O (R13264, EC 4.2.1.-). Catalysed by meromycolic acid (3R)-3-hydroxyacyl-[acyl-carrier protein] dehydratase HadA: MCEL_23830; meromycolic acid (3R)-3-hydroxyacyl-[acyl-carrier protein] dehydratase HadB: hadB; meromycolic acid (3R)-3-hydroxyacyl-[acyl-carrier protein] dehydratase HadAB: MCEL_31440.
Step 11: Very-long-chain trans-2-enoyl-[acyl-carrier protein] => Very-long-chain acyl-[acyl-carrier protein]. Very-long-chain acyl-[acyl-carrier protein] + NAD+ <=> Very-long-chain trans-2-enoyl-[acyl-carrier protein] + NADH + H+ (R13265, EC 1.3.1.118). Catalysed by meromycolic acid enoyl-[acyl-carrier protein] reductase: inhA.
Step 12: From the product of step 2: Ultra-long-chain mono-unsaturated acyl-[acyl-carrier protein] + Malonyl-[acyl-carrier protein] <=> Ultra-long-chain mono-unsaturated 3-oxo-fatty acyl-[acyl-carrier protein]. Ultra-long-chain mono-unsaturated acyl-[acyl-carrier protein] + Malonyl-[acyl-carrier protein] <=> Ultra-long-chain mono-unsaturated 3-oxo-fatty acyl-[acyl-carrier protein] + CO2 + Acyl-carrier protein (R13266, EC 2.3.1.293). Catalysed by meromycolic acid 3-oxoacyl-[acyl-carrier protein] synthase I: MCEL_03190.
Step 13: Ultra-long-chain mono-unsaturated 3-oxo-fatty acyl-[acyl-carrier protein] <=> Ultra-long-chain mono-unsaturated (3R)-3-hydroxyacyl-[acyl-carrier protein]. Ultra-long-chain mono-unsaturated (3R)-3-hydroxyacyl-[acyl-carrier protein] + NADP+ <=> Ultra-long-chain mono-unsaturated 3-oxo-fatty acyl-[acyl-carrier protein] + NADPH + H+ (R13267, EC 1.1.1.-). Catalysed by meromycolic acid 3-oxoacyl-[acyl-carrier protein] reductase: fabG_1.
Step 14: Ultra-long-chain mono-unsaturated (3R)-3-hydroxyacyl-[acyl-carrier protein] <=> Ultra-long-chain mono-unsaturated trans-2-enoyl-[acyl-carrier protein]. Ultra-long-chain mono-unsaturated (3R)-3-hydroxyacyl-[acyl-carrier protein] <=> Ultra-long-chain mono-unsaturated trans-2-enoyl-[acyl-carrier protein] + H2O (R13268, EC 4.2.1.-). Catalysed by meromycolic acid (3R)-3-hydroxyacyl-[acyl-carrier protein] dehydratase HadA: MCEL_23830; meromycolic acid (3R)-3-hydroxyacyl-[acyl-carrier protein] dehydratase HadB: hadB; meromycolic acid (3R)-3-hydroxyacyl-[acyl-carrier protein] dehydratase HadAB: MCEL_31440.
Step 15: Ultra-long-chain mono-unsaturated trans-2-enoyl-[acyl-carrier protein] <=> Ultra-long-chain mono-unsaturated acyl-[acyl-carrier protein]. Ultra-long-chain mono-unsaturated acyl-[acyl-carrier protein] + NAD+ <=> Ultra-long-chain mono-unsaturated trans-2-enoyl-[acyl-carrier protein] + NADH + H+ (R13269, EC 1.3.1.118). Catalysed by meromycolic acid enoyl-[acyl-carrier protein] reductase: inhA.
Step 16: From the product of step 2: Ultra-long-chain di-unsaturated acyl-[acyl-carrier protein] + Malonyl-[acyl-carrier protein] <=> Ultra-long-chain di-unsaturated 3-oxo-fatty acyl-[acyl-carrier protein]. Ultra-long-chain di-unsaturated acyl-[acyl-carrier protein] + Malonyl-[acyl-carrier protein] <=> Ultra-long-chain di-unsaturated 3-oxo-fatty acyl-[acyl-carrier protein] + CO2 + Acyl-carrier protein (R13270, EC 2.3.1.294). Catalysed by meromycolic acid 3-oxoacyl-[acyl-carrier protein] synthase II: MCEL_03180, MCEL_25410.
Step 17: Ultra-long-chain di-unsaturated 3-oxo-fatty acyl-[acyl-carrier protein] <=> Ultra-long-chain di-unsaturated (3R)-3-hydroxyacyl-[acyl-carrier protein]. Ultra-long-chain di-unsaturated (3R)-3-hydroxyacyl-[acyl-carrier protein] + NADP+ <=> Ultra-long-chain di-unsaturated 3-oxo-fatty acyl-[acyl-carrier protein] + NADPH + H+ (R13271, EC 1.1.1.-). Catalysed by meromycolic acid 3-oxoacyl-[acyl-carrier protein] reductase: fabG_1.
Step 18: Ultra-long-chain di-unsaturated (3R)-3-hydroxyacyl-[acyl-carrier protein] <=> Ultra-long-chain di-unsaturated trans-2-enoyl-[acyl-carrier protein]. Ultra-long-chain di-unsaturated (3R)-3-hydroxyacyl-[acyl-carrier protein] <=> Ultra-long-chain di-unsaturated trans-2-enoyl-[acyl-carrier protein] + H2O (R13272, EC 4.2.1.-). Catalysed by meromycolic acid (3R)-3-hydroxyacyl-[acyl-carrier protein] dehydratase HadB: hadB; meromycolic acid (3R)-3-hydroxyacyl-[acyl-carrier protein] dehydratase HadC: MCEL_23810; meromycolic acid (3R)-3-hydroxyacyl-[acyl-carrier protein] dehydratase HadD: MCEL_26970.
Step 19: Ultra-long-chain di-unsaturated trans-2-enoyl-[acyl-carrier protein] <=> Ultra-long-chain di-unsaturated acyl-[acyl-carrier protein]. Ultra-long-chain di-unsaturated acyl-[acyl-carrier protein] + NAD+ <=> Ultra-long-chain di-unsaturated trans-2-enoyl-[acyl-carrier protein] + NADH + H+ (R13273, EC 1.3.1.118). Catalysed by meromycolic acid enoyl-[acyl-carrier protein] reductase: inhA.

## Tetrahydrofolate biosynthesis, GTP => THF (module M00126, partly present)
Step 1: GTP <=> Formamidopyrimidine nucleoside triphosphate. GTP + H2O <=> Formamidopyrimidine nucleoside triphosphate (R00428, EC 3.5.4.16). Catalysed by GTP cyclohydrolase IA: folE_1 (MCEL_35000), folE_2 (MCEL_37230).
Step 2: Formamidopyrimidine nucleoside triphosphate <=> 2,5-Diaminopyrimidine nucleoside triphosphate. Formamidopyrimidine nucleoside triphosphate + H2O <=> 2,5-Diaminopyrimidine nucleoside triphosphate + Formate (R05046, EC 3.5.4.16). Catalysed by GTP cyclohydrolase IA: folE_1, folE_2.
Step 3: 2,5-Diaminopyrimidine nucleoside triphosphate <=> 2,5-Diamino-6-(5'-triphosphoryl-3',4'-trihydroxy-2'-oxopentyl)-amino-4-oxopyrimidine (R05048, EC 3.5.4.16). Catalysed by GTP cyclohydrolase IA: folE_1, folE_2.
Step 4: 2,5-Diamino-6-(5'-triphosphoryl-3',4'-trihydroxy-2'-oxopentyl)-amino-4-oxopyrimidine <=> 7,8-Dihydroneopterin 3'-triphosphate. 7,8-Dihydroneopterin 3'-triphosphate + H2O <=> 2,5-Diamino-6-(5'-triphosphoryl-3',4'-trihydroxy-2'-oxopentyl)-amino-4-oxopyrimidine (R04639, EC 3.5.4.16). Catalysed by GTP cyclohydrolase IA: folE_1, folE_2.
Step 5: 7,8-Dihydroneopterin 3'-triphosphate <=> Dihydroneopterin phosphate. Reaction R04638.
Step 6: Dihydroneopterin phosphate <=> 7,8-Dihydroneopterin. Reaction R04621.
Step 7: 7,8-Dihydroneopterin <=> 6-(Hydroxymethyl)-7,8-dihydropterin. 7,8-Dihydroneopterin <=> Glycolaldehyde + 6-(Hydroxymethyl)-7,8-dihydropterin (R03504, EC 4.1.2.25). Catalysed by 7,8-dihydroneopterin aldolase/epimerase/oxygenase: folB (MCEL_37250).
Step 8: 6-(Hydroxymethyl)-7,8-dihydropterin <=> 6-Hydroxymethyl-7,8-dihydropterin diphosphate. ATP + 6-(Hydroxymethyl)-7,8-dihydropterin <=> AMP + 6-Hydroxymethyl-7,8-dihydropterin diphosphate (R03503, EC 2.7.6.3). Catalysed by 2-amino-4-hydroxy-6-hydroxymethyldihydropteridine diphosphokinase: folK (MCEL_37260).
Step 9: From the product of step 7: 6-(Hydroxymethyl)-7,8-dihydropterin <=> Dihydropteroate. 6-(Hydroxymethyl)-7,8-dihydropterin + 4-Aminobenzoate <=> Dihydropteroate + H2O (R03066, EC 2.5.1.15). Catalysed by dihydropteroate synthase: folP_1 (MCEL_37240), folP_2 (MCEL_45240).
Step 10: From the product of step 8: 6-Hydroxymethyl-7,8-dihydropterin diphosphate <=> Dihydropteroate. 6-Hydroxymethyl-7,8-dihydropterin diphosphate + 4-Aminobenzoate <=> Diphosphate + Dihydropteroate (R03067, EC 2.5.1.15). Catalysed by dihydropteroate synthase: folP_1, folP_2.
Step 11: Dihydropteroate <=> Dihydrofolate. ATP + Dihydropteroate + L-Glutamate <=> ADP + Orthophosphate + Dihydrofolate (R02237, EC 6.3.2.12, 6.3.2.17). Catalysed by dihydrofolate synthase / folylpolyglutamate synthase: folC (MCEL_01790).
Step 12: Dihydrofolate <=> Tetrahydrofolate. Tetrahydrofolate + NAD+ <=> Dihydrofolate + NADH + H+ (R00936, EC 1.5.1.3). Catalysed by dihydrofolate reductase: folA (MCEL_14070). Alternatively: Tetrahydrofolate + NADP+ <=> Dihydrofolate + NADPH + H+ (R00939, EC 1.5.1.3). Catalysed by dihydrofolate reductase: folA.

## Reductive citrate cycle (Arnon-Buchanan cycle) (module M00173, partly present)
Step 1: Acetyl-CoA <=> Pyruvate. Reaction R01196 (MCEL_01690, orB), as in the alternative to steps 1-3 of module M00307.
Step 2: Pyruvate <=> Phosphoenolpyruvate. Reaction R00199 or R00206.
Step 3: Phosphoenolpyruvate <=> Oxaloacetate. Orthophosphate + Oxaloacetate <=> H2O + Phosphoenolpyruvate + CO2 (R00345, EC 4.1.1.31). Catalysed by phosphoenolpyruvate carboxylase: ppc (MCEL_11300).
- Alternative to steps 2-3: Pyruvate <=> Oxaloacetate. ATP + Pyruvate + HCO3- <=> ADP + Orthophosphate + Oxaloacetate (R00344, EC 6.4.1.1). Catalysed by pyruvate carboxylase: pyc (MCEL_16130).
Step 4: Oxaloacetate <=> (S)-Malate. Reaction R00342 (mdh), as in step 10 of module M00009.
Step 5: (S)-Malate <=> Fumarate. Reaction R01082 (fumC), as in step 9 of module M00009.
Step 6: Fumarate <=> Succinate. Reaction R02164 (sdhA_1, sdhA_2, sdhB, MCEL_29700, sdhC, MCEL_21200), as in step 8 of module M00009.
Step 7: Succinate <=> Succinyl-CoA. Reaction R00405 (sucD, sucC), as in step 7 of module M00009.
Step 8: Succinyl-CoA <=> 2-Oxoglutarate. Reaction R01197 (MCEL_01690, orB), as in the alternative to steps 4-5 of module M00009.
Step 9: 2-Oxoglutarate <=> Isocitrate. Reaction R00267 (MCEL_21420), as in step 3 of module M00009.
Step 10: Isocitrate <=> cis-Aconitate. Reaction R01900 (acn, MCEL_31800), as in step 2 of module M00009.
Step 11: cis-Aconitate <=> Citrate. Reaction R01325 (acn, MCEL_31800), as in step 2 of module M00009.
Step 12: Citrate <=> (3S)-Citryl-CoA. Reaction R01322.
Step 13: (3S)-Citryl-CoA <=> Oxaloacetate + Acetyl-CoA. Reaction R00354.

## Cobalamin biosynthesis, aerobic, uroporphyrinogen III => precorrin 2 => cobyrinate a,c-diamide (module M00925, partly present)
Step 1: Uroporphyrinogen III <=> Precorrin 2. Reaction R03194 (cobA, hemD), as in step 6 of module M00846.
Step 2: Precorrin 2 <=> Precorrin 3A. S-Adenosyl-L-methionine + Precorrin 2 <=> S-Adenosyl-L-homocysteine + Precorrin 3A + H+ (R03948, EC 2.1.1.130). Catalysed by precorrin-2 C20-methyltransferase / precorrin-3B C17-methyltransferase: MCEL_05490.
Step 3: Precorrin 3A <=> Precorrin 3B. Precorrin 3A + Oxygen + NADH + H+ <=> Precorrin 3B + NAD+ + H2O (R05217, EC 1.14.13.83). Catalysed by precorrin-3B synthase: cobG (MCEL_05510).
Step 4: Precorrin 3B <=> Precorrin 4. S-Adenosyl-L-methionine + Precorrin 3B <=> S-Adenosyl-L-homocysteine + Precorrin 4 (R05180, EC 2.1.1.131). Catalysed by precorrin-2 C20-methyltransferase / precorrin-3B C17-methyltransferase: MCEL_05490.
Step 5: Precorrin 4 <=> Precorrin 5. S-Adenosyl-L-methionine + Precorrin 4 <=> S-Adenosyl-L-homocysteine + Precorrin 5 (R05181, EC 2.1.1.133). Catalysed by precorrin-4/cobalt-precorrin-4 C11-methyltransferase: cobM (MCEL_05430).
Step 6: Precorrin 5 <=> Precorrin 6X. Precorrin 6X + Acetate + S-Adenosyl-L-homocysteine <=> Precorrin 5 + S-Adenosyl-L-methionine + H2O (R05219, EC 2.1.1.152). Catalysed by precorrin-6A synthase: cobF (MCEL_41950).
Step 7: Precorrin 6X <=> Precorrin 6Y. Precorrin 6Y + NADP+ <=> Precorrin 6X + NADPH + H+ (R05150, EC 1.3.1.54). Catalysed by precorrin-6A/cobalt-precorrin-6A reductase: cobK (MCEL_05440).
Step 8: Precorrin 6Y <=> Precorrin 8X. 2 S-Adenosyl-L-methionine + Precorrin 6Y <=> 2 S-Adenosyl-L-homocysteine + Precorrin 8X + CO2 (R05149, EC 2.1.1.132). Catalysed by precorrin-6B C5,15-methyltransferase / cobalt-precorrin-6B C5,C15-methyltransferase: cobL (MCEL_05420).
Step 9: Precorrin 8X <=> Hydrogenobyrinate (R05177, EC 5.4.99.61). Catalysed by precorrin-8X/cobalt-precorrin-8 methylmutase: cobH (MCEL_05500).
Step 10: Hydrogenobyrinate <=> Hydrogenobyrinate a,c diamide. Hydrogenobyrinate + 2 L-Glutamine + 2 ATP + 2 H2O <=> Hydrogenobyrinate a,c diamide + 2 Orthophosphate + 2 L-Glutamate + 2 ADP (R05224, EC 6.3.5.9). Catalysed by cobyrinic acid a,c-diamide synthase: cobB_2 (MCEL_14460).
Step 11: Hydrogenobyrinate a,c diamide <=> Cob(II)yrinate a,c diamide. Hydrogenobyrinate a,c diamide + Cobalt ion + ATP + H2O <=> Cob(II)yrinate a,c diamide + Orthophosphate + ADP + H+ (R05227, EC 6.6.1.2). Catalysed by cobaltochelatase CobN: cobN (MCEL_05580).

## Methionine biosynthesis, aspartate => homoserine => methionine (module M00017, partly present)
Step 1: L-Aspartate <=> 4-Phospho-L-aspartate. Reaction R00480 (ask), as in step 1 of module M00016.
Step 2: 4-Phospho-L-aspartate <=> L-Aspartate 4-semialdehyde. Reaction R02291 (asd), as in step 2 of module M00016.
Step 3: L-Aspartate 4-semialdehyde <=> L-Homoserine. Reaction R01773 (MCEL_46290), as in step 3 of module M00018. Alternatively: Reaction R01775 (MCEL_46290), as in step 3 of module M00018.
Step 4: L-Homoserine <=> O-Succinyl-L-homoserine. Succinyl-CoA + L-Homoserine <=> CoA + O-Succinyl-L-homoserine (R01777, EC 2.3.1.46). Catalysed by homoserine O-acetyltransferase/O-succinyltransferase: metX (MCEL_21440).
Step 5: O-Succinyl-L-homoserine <=> L-Cystathionine. O-Succinyl-L-homoserine + L-Cysteine <=> L-Cystathionine + Succinate (R03260, EC 2.5.1.48). Catalysed by cystathionine gamma-synthase: MCEL_43770.
Step 6: From the product of step 3: L-Homoserine <=> O-Phospho-L-homoserine. Reaction R01771 (thrB), as in step 4 of module M00018.
Step 7: O-Phospho-L-homoserine <=> L-Cystathionine. Reaction R13363.
Step 8: L-Cystathionine <=> L-Homocysteine. Reaction R01286.
